Pentose phosphate pathway in an organism or community that the file does not name
Subsystem of O_splanchnicus (behzadk/ParaGEM), a genome-scale metabolic model of an organism or community that the file does not name. It holds 10 reactions and 8 genes.
The model file names no subsystems; reactions are grouped by the subsystem or pathway that their identifiers have in BiGG, VMH, KEGG or MetaCyc, so a group may be only a fragment of its pathway.

- D-Glucose 6-phosphate + NADP+ <=> 6-phospho-D-glucono-1,5-lactone + H+ + NADPH in the cytosol. Glucose 6-phosphate dehydrogenase (EC 1.1.1.49), encoded by ADY33187_1.
- 6-phospho-D-glucono-1,5-lactone + H2O => 6-Phospho-D-gluconate + H+ in the cytosol. 6-phosphogluconolactonase (EC 3.1.1.31), encoded by ADY32853_1.
- 6-Phospho-D-gluconate + NADP+ => CO2 + NADPH + D-Ribulose 5-phosphate in the cytosol. Phosphogluconate dehydrogenase (EC 1.1.1.44), encoded by ADY33188_1.
- D-Ribulose 5-phosphate <=> D-Xylulose 5-phosphate in the cytosol. Ribulose 5-phosphate 3-epimerase (EC 5.1.3.1), encoded by ADY31351_1.
- Alpha-D-Ribose 5-phosphate + D-Xylulose 5-phosphate <=> Glyceraldehyde 3-phosphate + Sedoheptulose 7-phosphate in the cytosol. Transketolase (EC 2.2.1.1), encoded by ADY31937_1.
- Glyceraldehyde 3-phosphate + Sedoheptulose 7-phosphate <=> D-Erythrose 4-phosphate + D-Fructose 6-phosphate in the cytosol. Transaldolase (EC 2.2.1.2), encoded by ADY32869_1.
- D-Erythrose 4-phosphate + D-Xylulose 5-phosphate <=> D-Fructose 6-phosphate + Glyceraldehyde 3-phosphate in the cytosol. Transketolase (EC 2.2.1.1), encoded by ADY31937_1.
- Alpha-D-Ribose 5-phosphate <=> D-Ribulose 5-phosphate in the cytosol. Ribose-5-phosphate isomerase (EC 5.3.1.6), encoded by ADY33823_1.
- D-Glucose 6-phosphate <=> Beta D glucose 6 phosphate in the cytosol. Glucose 6 phosphate isomerase (EC 5.3.1.9), encoded by ADY31740_1.
- NADP+ + Beta D glucose 6 phosphate => 6-phospho-D-glucono-1,5-lactone + H+ + NADPH in the cytosol. Beta-D-Glucose-6-phosphate NADP+ 1-oxoreductase (EC 1.1.1.49), encoded by ADY33187_1.

Genes: ADY33187_1, ADY31740_1, ADY33188_1, ADY32853_1, ADY31351_1, ADY33823_1, ADY32869_1, ADY31937_1